Path2Models BMID000000142207: Butirosin and neomycin biosynthesis
Organism: Anabaena sp. 90
1 reaction and 3 genes.
The model assigns no subsystems; reactions are grouped by the KEGG pathway of their KEGG reaction, so a group may be only a fragment of its pathway. Arrows are two-way because the pipeline did not curate directions.

1. ATP:D-glucose 6-phosphotransferase (MNXR2720_i), EC 2.7.1.1, 2.7.1.2
   H(+) + beta-D-glucose 6-phosphate(2-) + ADP ⇌ ATP + D-glucopyranose  (intracellular)
   Genes: ANA_C11037 or ANA_C11096 or ANA_C12187